Fatty acid synthesis in Enterococcus faecalis B2687
Subsystem of AGORA2 Enterococcus faecalis B2687, a genome-scale metabolic model of Enterococcus faecalis B2687, version 2.01. It holds 109 reactions and 6 genes.

1. 2-methylpropionyl-ACPmalonyl-[acyl-carrier-protein] C-acyltransferase (decarboxylating), EC 2.3.1.41
   2-methylpropionyl-ACP,isobutyryl-ACP + H+ + Malonyl-[acyl-carrier protein] -> 4-methyl-3-oxo-pentanoyl-ACP + acyl carrier protein + CO2  (cytosol)
   Genes: (SOK_RS20110 or SOK_RS07880) and SOK_RS20135

2. 4-methyl-3-oxo-pentanoyl-ACPNADP+ oxidoreductase, EC 1.1.1.100
   4-methyl-3-oxo-pentanoyl-ACP + H+ + NADPH <-> 4-methyl-3-hydroxy-pentanoyl-ACP + NADP+  (cytosol)
   Genes: SOK_RS20115

3. 3-methylbutanoyl-ACPmalonyl-[acyl-carrier-protein] C-acyltransferase (decarboxylating), EC 2.3.1.41
   3-methylbutanoyl-ACP,isovaleryl-ACP + H+ + Malonyl-[acyl-carrier protein] -> 5-methyl-3-oxo-hexanoyl-ACP + acyl carrier protein + CO2  (cytosol)
   Genes: (SOK_RS20110 or SOK_RS07880) and SOK_RS20135

4. 5-methyl-3-oxo-hexanoyl-ACPNADP+ oxidoreductase, EC 1.1.1.100
   5-methyl-3-oxo-hexanoyl-ACP + H+ + NADPH <-> 5-methyl-3-hydroxy-hexanoyl-ACP + NADP+  (cytosol)
   Genes: SOK_RS20115

5. 5-methyl-3-hydroxy-hexanoyl-ACP hydro-lyase, EC 4.2.1.59
   5-methyl-3-hydroxy-hexanoyl-ACP -> 5-methyl-trans-hex-2-enoyl-ACP + H2O  (cytosol)

6. 5-methyl-trans-hex-2-enoyl-ACPNAD+ oxidoreductase (A-specific), EC 1.3.1.9
   5-methyl-trans-hex-2-enoyl-ACP + H+ + NADH -> 5-methyl-hexanoyl-ACP + NAD+  (cytosol)
   Genes: SOK_RS07875

7. 5-methyl-hexanoyl-ACPmalonyl-[acyl-carrier-protein] C-acyltransferase (decarboxylating), EC 2.3.1.41
   5-methyl-hexanoyl-ACP + H+ + Malonyl-[acyl-carrier protein] -> 7-methyl-3-oxo-octanoyl-ACP + acyl carrier protein + CO2  (cytosol)
   Genes: (SOK_RS07880 or SOK_RS20110) and SOK_RS20135

8. 7-methyl-3-oxo-octanoyl-ACPNADP+ oxidoreductase, EC 1.1.1.100
   7-methyl-3-oxo-octanoyl-ACP + H+ + NADPH <-> 7-methyl-3-hydroxy-octanoyl-ACP + NADP+  (cytosol)
   Genes: SOK_RS20115

9. 7-methyl-3-hydroxy-octanoyl-ACP hydro-lyase, EC 4.2.1.59
   7-methyl-3-hydroxy-octanoyl-ACP -> 7-methyl-trans-oct-2-enoyl-ACP + H2O  (cytosol)

10. 7-methyl-trans-oct-2-enoyl-ACPNAD+ oxidoreductase (A-specific), EC 1.3.1.9
   7-methyl-trans-oct-2-enoyl-ACP + H+ + NADH -> 7-methyl-octanoyl-ACP + NAD+  (cytosol)
   Genes: SOK_RS07875

11. 7-methyl-octanoyl-ACPmalonyl-[acyl-carrier-protein] C-acyltransferase (decarboxylating), EC 2.3.1.41
   7-methyl-octanoyl-ACP + H+ + Malonyl-[acyl-carrier protein] -> 9-methyl-3-oxo-decanoyl-ACP + acyl carrier protein + CO2  (cytosol)
   Genes: SOK_RS20135 and (SOK_RS07880 or SOK_RS20110)

12. 9-methyl-3-oxo-decanoyl-ACPNADP+ oxidoreductase, EC 1.1.1.100
   9-methyl-3-oxo-decanoyl-ACP + H+ + NADPH <-> 9-methyl-3-hydroxy-decanoyl-ACP + NADP+  (cytosol)
   Genes: SOK_RS20115

13. 9-methyl-3-hydroxy-decanoyl-ACP hydro-lyase, EC 4.2.1.59
   9-methyl-3-hydroxy-decanoyl-ACP -> 9-methyl-trans-dec-2-enoyl-ACP + H2O  (cytosol)

14. 9-methyl-trans-dec-2-enoyl-ACPNAD+ oxidoreductase (A-specific), EC 1.3.1.9
   9-methyl-trans-dec-2-enoyl-ACP + H+ + NADH -> 9-methyl-decanoyl-ACP + NAD+  (cytosol)
   Genes: SOK_RS07875

15. 9-methyl-decanoyl-ACPmalonyl-[acyl-carrier-protein] C-acyltransferase (decarboxylating), EC 2.3.1.41
   9-methyl-decanoyl-ACP + H+ + Malonyl-[acyl-carrier protein] -> 11-methyl-3-oxo-dodecanoyl-ACP + acyl carrier protein + CO2  (cytosol)
   Genes: SOK_RS20135 and (SOK_RS20110 or SOK_RS07880)

16. 11-methyl-3-oxo-dodecanoyl-ACPNADP+ oxidoreductase, EC 1.1.1.100
   11-methyl-3-oxo-dodecanoyl-ACP + H+ + NADPH <-> 11-methyl-3-hydroxy-dodecanoyl-ACP + NADP+  (cytosol)
   Genes: SOK_RS20115

17. 11-methyl-3-hydroxy-dodecanoyl-ACP hydro-lyase, EC 4.2.1.59
   11-methyl-3-hydroxy-dodecanoyl-ACP -> 11-methyl-trans-dodec-2-enoyl-ACP + H2O  (cytosol)

18. 11-methyl-trans-dodec-2-enoyl-ACPNAD+ oxidoreductase (A-specific), EC 1.3.1.9
   11-methyl-trans-dodec-2-enoyl-ACP + H+ + NADH -> 11-methyl-dodecanoyl-ACP + NAD+  (cytosol)
   Genes: SOK_RS07875

19. 11-methyl-dodecanoyl-ACPmalonyl-[acyl-carrier-protein] C-acyltransferase (decarboxylating), EC 2.3.1.41
   11-methyl-dodecanoyl-ACP + H+ + Malonyl-[acyl-carrier protein] -> 13-methyl-3-oxo-tetra-decanoyl-ACP + acyl carrier protein + CO2  (cytosol)
   Genes: SOK_RS20135 and (SOK_RS07880 or SOK_RS20110)

20. 13-methyl-3-oxo-tetra-decanoyl-ACPNADP+ oxidoreductase, EC 1.1.1.100
   13-methyl-3-oxo-tetra-decanoyl-ACP + H+ + NADPH <-> 13-methyl-3-hydroxy-tetra-decanoyl-ACP + NADP+  (cytosol)
   Genes: SOK_RS20115

21. 13-methyl-3-hydroxy-tetra-decanoyl-ACP hydro-lyase, EC 4.2.1.59
   13-methyl-3-hydroxy-tetra-decanoyl-ACP -> 13-methyl-trans-tetra-dec-2-enoyl-ACP + H2O  (cytosol)

22. 13-methyl-trans-tetra-dec-2-enoyl-ACPNAD+ oxidoreductase (A-specific), EC 1.3.1.9
   13-methyl-trans-tetra-dec-2-enoyl-ACP + H+ + NADH -> 13-methyl-tetra-decanoyl-ACP + NAD+  (cytosol)
   Genes: SOK_RS07875

23. 13-methyl-tetra-decanoyl-ACPmalonyl-[acyl-carrier-protein] C-acyltransferase (decarboxylating), EC 2.3.1.41
   13-methyl-tetra-decanoyl-ACP + H+ + Malonyl-[acyl-carrier protein] -> 15-methyl-3-oxo-hexa-decanoyl-ACP + acyl carrier protein + CO2  (cytosol)
   Genes: (SOK_RS20110 or SOK_RS07880) and SOK_RS20135

24. 15-methyl-3-oxo-hexa-decanoyl-ACPNADP+ oxidoreductase, EC 1.1.1.100
   15-methyl-3-oxo-hexa-decanoyl-ACP + H+ + NADPH <-> 15-methyl-3-hydroxy-hexa-decanoyl-ACP + NADP+  (cytosol)
   Genes: SOK_RS20115

25. 15-methyl-3-hydroxy-hexa-decanoyl-ACP hydro-lyase, EC 4.2.1.59
   15-methyl-3-hydroxy-hexa-decanoyl-ACP -> 15-methyl-trans-hexa-dec-2-enoyl-ACP + H2O  (cytosol)

26. 15-methyl-trans-hexa-dec-2-enoyl-ACPNAD+ oxidoreductase (A-specific), EC 1.3.1.9
   15-methyl-trans-hexa-dec-2-enoyl-ACP + H+ + NADH -> 15-methyl-hexa-decanoyl-ACP + NAD+  (cytosol)
   Genes: SOK_RS07875

27. 4-methyl-3-oxo-hexanoyl-ACPmalonyl-[acyl-carrier-protein] C-acyltransferase (decarboxylating), EC 2.3.1.41
   2-methylbutanoyl-ACP,2-methylbutyryl-ACP + H+ + Malonyl-[acyl-carrier protein] -> 4-methyl-3-oxo-hexanoyl-ACP + acyl carrier protein + CO2  (cytosol)
   Genes: SOK_RS20135 and (SOK_RS07880 or SOK_RS20110)

28. 4-methyl-3-oxo-hexanoyl-ACPNADP+ oxidoreductase, EC 1.1.1.100
   4-methyl-3-oxo-hexanoyl-ACP + H+ + NADPH <-> 4-methyl-3-hydroxy-hexanoyl-ACP + NADP+  (cytosol)
   Genes: SOK_RS20115

29. 4-methyl-3-hydroxy-hexanoyl-ACP hydro-lyase, EC 4.2.1.59
   4-methyl-3-hydroxy-hexanoyl-ACP -> 4-methyl-trans-hex-2-enoyl-ACP + H2O  (cytosol)

30. 4-methyl-trans-hex-2-enoyl-ACPNAD+ oxidoreductase (A-specific), EC 1.3.1.9
   4-methyl-trans-hex-2-enoyl-ACP + H+ + NADH -> 4-methyl-hexanoyl-ACP + NAD+  (cytosol)
   Genes: SOK_RS07875

31. 4-methyl-hexanoyl-ACPmalonyl-[acyl-carrier-protein] C-acyltransferase (decarboxylating), EC 2.3.1.41
   4-methyl-hexanoyl-ACP + H+ + Malonyl-[acyl-carrier protein] -> 6-methyl-3-oxo-octanoyl-ACP + acyl carrier protein + CO2  (cytosol)
   Genes: SOK_RS20135 and (SOK_RS07880 or SOK_RS20110)

32. 6-methyl-3-oxo-octanoyl-ACPNADP+ oxidoreductase, EC 1.1.1.100
   6-methyl-3-oxo-octanoyl-ACP + H+ + NADPH <-> 6-methyl-3-hydroxy-octanoyl-ACP + NADP+  (cytosol)
   Genes: SOK_RS20115

33. 6-methyl-3-hydroxy-octanoyl-ACP hydro-lyase, EC 4.2.1.59
   6-methyl-3-hydroxy-octanoyl-ACP -> 6-methyl-trans-oct-2-enoyl-ACP + H2O  (cytosol)

34. 6-methyl-trans-oct-2-enoyl-ACPNAD+ oxidoreductase (A-specific), EC 1.3.1.9
   6-methyl-trans-oct-2-enoyl-ACP + H+ + NADH -> 6-methyl-octanoyl-ACP + NAD+  (cytosol)
   Genes: SOK_RS07875

35. 6-methyl-octanoyl-ACPmalonyl-[acyl-carrier-protein] C-acyltransferase (decarboxylating), EC 2.3.1.41
   6-methyl-octanoyl-ACP + H+ + Malonyl-[acyl-carrier protein] -> 8-methyl-3-oxo-decanoyl-ACP + acyl carrier protein + CO2  (cytosol)
   Genes: SOK_RS20135 and (SOK_RS20110 or SOK_RS07880)

36. 8-methyl-3-oxo-decanoyl-ACPNADP+ oxidoreductase, EC 1.1.1.100
   8-methyl-3-oxo-decanoyl-ACP + H+ + NADPH <-> 8-methyl-3-hydroxy-decanoyl-ACP + NADP+  (cytosol)
   Genes: SOK_RS20115

37. 8-methyl-3-hydroxy-decanoyl-ACP hydro-lyase, EC 4.2.1.59
   8-methyl-3-hydroxy-decanoyl-ACP -> 8-methyl-trans-dec-2-enoyl-ACP + H2O  (cytosol)

38. 8-methyl-trans-dec-2-enoyl-ACPNAD+ oxidoreductase (A-specific), EC 1.3.1.9
   8-methyl-trans-dec-2-enoyl-ACP + H+ + NADH -> 8-methyl-decanoyl-ACP + NAD+  (cytosol)
   Genes: SOK_RS07875

39. 8-methyl-decanoyl-ACPmalonyl-[acyl-carrier-protein] C-acyltransferase (decarboxylating), EC 2.3.1.41
   8-methyl-decanoyl-ACP + H+ + Malonyl-[acyl-carrier protein] -> 10-methyl-3-oxo-dodecanoyl-ACP + acyl carrier protein + CO2  (cytosol)
   Genes: (SOK_RS20110 or SOK_RS07880) and SOK_RS20135

40. 10-methyl-3-oxo-dodecanoyl-ACPNADP+ oxidoreductase, EC 1.1.1.100
   10-methyl-3-oxo-dodecanoyl-ACP + H+ + NADPH <-> 10-methyl-3-hydroxy-dodecanoyl-ACP + NADP+  (cytosol)
   Genes: SOK_RS20115

41. 10-methyl-3-hydroxy-dodecanoyl-ACP hydro-lyase, EC 4.2.1.59
   10-methyl-3-hydroxy-dodecanoyl-ACP -> 10-methyl-trans-dodec-2-enoyl-ACP + H2O  (cytosol)

42. 10-methyl-trans-dodec-2-enoyl-ACPNAD+ oxidoreductase (A-specific), EC 1.3.1.9
   10-methyl-trans-dodec-2-enoyl-ACP + H+ + NADH -> 10-methyl-dodecanoyl-ACP + NAD+  (cytosol)
   Genes: SOK_RS07875

43. 10-methyl-dodecanoyl-ACPmalonyl-[acyl-carrier-protein] C-acyltransferase (decarboxylating), EC 2.3.1.41
   10-methyl-dodecanoyl-ACP + H+ + Malonyl-[acyl-carrier protein] -> 12-methyl-3-oxo-tetra-decanoyl-ACP + acyl carrier protein + CO2  (cytosol)
   Genes: SOK_RS20135 and (SOK_RS07880 or SOK_RS20110)

44. 12-methyl-3-oxo-tetra-decanoyl-ACPNADP+ oxidoreductase, EC 1.1.1.100
   12-methyl-3-oxo-tetra-decanoyl-ACP + H+ + NADPH <-> 12-methyl-3-hydroxy-tetra-decanoyl-ACP + NADP+  (cytosol)
   Genes: SOK_RS20115

45. 12-methyl-3-hydroxy-tetra-decanoyl-ACP hydro-lyase, EC 4.2.1.59
   12-methyl-3-hydroxy-tetra-decanoyl-ACP -> 12-methyl-trans-tetra-dec-2-enoyl-ACP + H2O  (cytosol)

46. 12-methyl-trans-tetra-dec-2-enoyl-ACPNAD+ oxidoreductase (A-specific), EC 1.3.1.9
   12-methyl-trans-tetra-dec-2-enoyl-ACP + H+ + NADH -> 12-methyl-tetra-decanoyl-ACP + NAD+  (cytosol)
   Genes: SOK_RS07875

47. 12-methyl-tetra-decanoyl-ACPmalonyl-[acyl-carrier-protein] C-acyltransferase (decarboxylating), EC 2.3.1.41
   12-methyl-tetra-decanoyl-ACP + H+ + Malonyl-[acyl-carrier protein] -> 14-methyl-3-oxo-hexa-decanoyl-ACP + acyl carrier protein + CO2  (cytosol)
   Genes: (SOK_RS20110 or SOK_RS07880) and SOK_RS20135

48. 14-methyl-3-oxo-hexa-decanoyl-ACPNADP+ oxidoreductase, EC 1.1.1.100
   14-methyl-3-oxo-hexa-decanoyl-ACP + H+ + NADPH <-> 14-methyl-3-hydroxy-hexa-decanoyl-ACP + NADP+  (cytosol)
   Genes: SOK_RS20115

49. 14-methyl-3-hydroxy-hexa-decanoyl-ACP hydro-lyase, EC 4.2.1.59
   14-methyl-3-hydroxy-hexa-decanoyl-ACP -> 14-methyl-trans-hexa-dec-2-enoyl-ACP + H2O  (cytosol)

50. 14-methyl-trans-hexa-dec-2-enoyl-ACPNAD+ oxidoreductase (A-specific), EC 1.3.1.9
   14-methyl-trans-hexa-dec-2-enoyl-ACP + H+ + NADH -> 14-methyl-hexa-decanoyl-ACP + NAD+  (cytosol)
   Genes: SOK_RS07875

51. 10-methyl-trans-undec-2-enoyl-ACPNAD+ oxidoreductase (A-specific), EC 1.3.1.9
   10-methyl-trans-undec-2-enoyl-ACP + H+ + NADH -> 10-methyl-undecanoyl-ACP + NAD+  (cytosol)
   Genes: SOK_RS07875

52. 10-methyl-undecanoyl-ACPmalonyl-[acyl-carrier-protein] C-acyltransferase (decarboxylating), EC 2.3.1.41
   10-methyl-undecanoyl-ACP + H+ + Malonyl-[acyl-carrier protein] -> 12-methyl-3-oxo-tridecanoyl-ACP + acyl carrier protein + CO2  (cytosol)
   Genes: (SOK_RS20110 or SOK_RS07880) and SOK_RS20135

53. 12-methyl-3-oxo-tridecanoyl-ACPNADP+ oxidoreductase, EC 1.1.1.100
   12-methyl-3-oxo-tridecanoyl-ACP + H+ + NADPH <-> 12-methyl-3-hydroxy-tridecanoyl-ACP + NADP+  (cytosol)
   Genes: SOK_RS20115

54. 12-methyl-trans-tridec-2-enoyl-ACPNAD+ oxidoreductase (A-specific), EC 1.3.1.9
   12-methyl-trans-tridec-2-enoyl-ACP + H+ + NADH -> 12-methyl-tridecanoyl-ACP + NAD+  (cytosol)
   Genes: SOK_RS07875

55. 12-methyl-tridecanoyl-ACPmalonyl-[acyl-carrier-protein] C-acyltransferase (decarboxylating), EC 2.3.1.41
   12-methyl-tridecanoyl-ACP + H+ + Malonyl-[acyl-carrier protein] -> 14-methyl-3-oxo-pentadecanoyl-ACP + acyl carrier protein + CO2  (cytosol)
   Genes: SOK_RS20135 and (SOK_RS20110 or SOK_RS07880)

56. 14-methyl-3-oxo-pentadecanoyl-ACPNADP+ oxidoreductase, EC 1.1.1.100
   14-methyl-3-oxo-pentadecanoyl-ACP + H+ + NADPH <-> 14-methyl-3-hydroxy-pentadecanoyl-ACP + NADP+  (cytosol)
   Genes: SOK_RS20115

57. 14-methyl-trans-pentadec-2-enoyl-ACPNAD+ oxidoreductase (A-specific), EC 1.3.1.9
   14-methyl-trans-pentadec-2-enoyl-ACP + H+ + NADH -> 14-methyl-pentadecanoyl-ACP + NAD+  (cytosol)
   Genes: SOK_RS07875

58. 4-methyl-trans-pent-2-enoyl-ACPNAD+ oxidoreductase (A-specific), EC 1.3.1.9
   4-methyl-trans-pent-2-enoyl-ACP + H+ + NADH -> 4-methyl-pentanoyl-ACP + NAD+  (cytosol)
   Genes: SOK_RS07875

59. 4-methyl-pentanoyl-ACPmalonyl-[acyl-carrier-protein] C-acyltransferase (decarboxylating), EC 2.3.1.41
   4-methyl-pentanoyl-ACP + H+ + Malonyl-[acyl-carrier protein] -> 6-methyl-3-oxo-heptanoyl-ACP + acyl carrier protein + CO2  (cytosol)
   Genes: SOK_RS20135 and (SOK_RS07880 or SOK_RS20110)

60. 6-methyl-3-oxo-heptanoyl-ACPNADP+ oxidoreductase, EC 1.1.1.100
   6-methyl-3-oxo-heptanoyl-ACP + H+ + NADPH <-> 6-methyl-3-hydroxy-heptanoyl-ACP + NADP+  (cytosol)
   Genes: SOK_RS20115

61. 6-methyl-trans-hept-2-enoyl-ACPNAD+ oxidoreductase (A-specific), EC 1.3.1.9
   6-methyl-trans-hept-2-enoyl-ACP + H+ + NADH -> 6-methyl-heptanoyl-ACP + NAD+  (cytosol)
   Genes: SOK_RS07875

62. 6-methyl-heptanoyl-ACPmalonyl-[acyl-carrier-protein] C-acyltransferase (decarboxylating), EC 2.3.1.41
   6-methyl-heptanoyl-ACP + H+ + Malonyl-[acyl-carrier protein] -> 8-methyl-3-oxo-nonanoyl-ACP + acyl carrier protein + CO2  (cytosol)
   Genes: (SOK_RS20110 or SOK_RS07880) and SOK_RS20135

63. 8-methyl-3-oxo-nonanoyl-ACPNADP+ oxidoreductase, EC 1.1.1.100
   8-methyl-3-oxo-nonanoyl-ACP + H+ + NADPH <-> 8-methyl-3-hydroxy-nonanoyl-ACP + NADP+  (cytosol)
   Genes: SOK_RS20115

64. 8-methyl-trans-non-2-enoyl-ACPNAD+ oxidoreductase (A-specific), EC 1.3.1.9
   8-methyl-trans-non-2-enoyl-ACP + H+ + NADH -> 8-methyl-nonanoyl-ACP + NAD+  (cytosol)
   Genes: SOK_RS07875

65. 8-methyl-nonanoyl-ACPmalonyl-[acyl-carrier-protein] C-acyltransferase (decarboxylating), EC 2.3.1.41
   8-methyl-nonanoyl-ACP + H+ + Malonyl-[acyl-carrier protein] -> 10-methyl-3-oxo-undecanoyl-ACP + acyl carrier protein + CO2  (cytosol)
   Genes: (SOK_RS07880 or SOK_RS20110) and SOK_RS20135

66. 10-methyl-3-oxo-undecanoyl-ACPNADP+ oxidoreductase, EC 1.1.1.100
   10-methyl-3-oxo-undecanoyl-ACP + H+ + NADPH <-> 10-methyl-3-hydroxy-undecanoyl-ACP + NADP+  (cytosol)
   Genes: SOK_RS20115

67. Fatty-Acid- Coenzyme A Ligase (Tetradecanoate), EC 6.2.1.3
   ATP + CoA + tetradecanoate (n-C14:0) -> AMP + Diphosphate + Tetradecanoyl-CoA (n-C14:0CoA)  (cytosol)
   Genes: SOK_RS08690

68. C160 Fatty Acid Activation, EC 6.2.1.3
   ATP + CoA + Hexadecanoate (n-C16:0) -> AMP + Palmitoyl-CoA (n-C16:0CoA) + Diphosphate  (cytosol)
   Genes: SOK_RS08690

69. Fatty-Acid- Coenzyme A Ligase (Hexadecenoate)
   ATP + CoA + Hexadecenoate (n-C16:1) <-> AMP + Hexadecenoyl-CoA (n-C16:1CoA) + Diphosphate  (cytosol)
   Genes: SOK_RS08690

70. C180 Fatty Acid Activation, EC 6.2.1.3
   ATP + CoA + octadecanoate (n-C18:0) -> AMP + Diphosphate + Stearoyl-CoA (n-C18:0CoA)  (cytosol)
   Genes: SOK_RS08690

71. C181 Fatty Acid Activation, EC 6.2.1.3
   ATP + CoA + octadecenoate (n-C18:1) -> AMP + Octadecenoyl-CoA (n-C18:1CoA) + Diphosphate  (cytosol)
   Genes: SOK_RS08690

72. fatty-acid--CoA ligase (ANTEISO15), EC 6.2.1.3
   ATP + CoA + Fatty acid (Anteiso-C15:0) <-> fa4coa,Anteiso-C15:0 CoA Anteisopentadecanoyl-CoA + AMP + Diphosphate  (cytosol)
   Genes: SOK_RS08690

73. fatty-acid--CoA ligase (ANTEISO17), EC 6.2.1.3
   ATP + CoA + Fatty acid (Anteiso-C17:0) <-> fa12coa,Anteiso-C17:0 CoA Anteisoheptadecanoyl-CoA + AMP + Diphosphate  (cytosol)
   Genes: SOK_RS08690

74. fatty-acid--CoA ligase (ISO14), EC 6.2.1.3
   ATP + CoA + Fatty acid (Iso-C14:0) <-> AMP + fa1coa,Iso-C14:0 CoA Isotetradecanoyl-CoA + Diphosphate  (cytosol)
   Genes: SOK_RS08690

75. fatty-acid--CoA ligase (ISO15), EC 6.2.1.3
   ATP + CoA + Fatty acid (Iso-C15:0) <-> AMP + fa3coa,Iso-C15:0 CoA Isopentadecanoyl-CoA + Diphosphate  (cytosol)
   Genes: SOK_RS08690

76. fatty-acid--CoA ligase (ISO16), EC 6.2.1.3
   ATP + CoA + Fatty acid (iso-C16:0) <-> AMP + fa6coa,Iso-C16:0 CoA Isohexadecanoyl-CoA + Diphosphate  (cytosol)
   Genes: SOK_RS08690

77. fatty-acid--CoA ligase (ISO17), EC 6.2.1.3
   ATP + CoA + Fatty acid (Iso-C17:0) <-> AMP + fa11coa, Iso-C17:0 CoA Isoheptadecanoyl-CoA + Diphosphate  (cytosol)
   Genes: SOK_RS08690

78. beta-ketoacyl-ACP synthase, EC 2.3.1.41
   Acetyl-ACP + H+ + Malonyl-[acyl-carrier protein] -> acyl carrier protein + Acetoacetyl-ACP + CO2  (cytosol)
   Genes: SOK_RS20135 and (SOK_RS07880 or SOK_RS20110)

79. 3-oxoacyl-[acyl-carrier-protein] reductase (n-C4:0), EC 1.1.1.100
   Acetoacetyl-ACP + H+ + NADPH <-> (3R)-3-Hydroxyacyl-[acyl-carrier protein] + NADP+  (cytosol)
   Genes: SOK_RS20115

80. 3-hydroxyacyl-[acyl-carrier-protein] dehydratase (n-C4:0), EC 4.2.1.59
   (3R)-3-Hydroxyacyl-[acyl-carrier protein] -> But-2-enoyl-[acyl-carrier protein] + H2O  (cytosol)

81. enoyl-[acyl-carrier-protein] reductase (NADH) (n-C4:0), EC 1.3.1.9
   But-2-enoyl-[acyl-carrier protein] + H+ + NADH -> Butyryl-ACP (n-C4:0ACP) + NAD+  (cytosol)
   Genes: SOK_RS07875

82. 3-oxoacyl-[acyl-carrier-protein] synthase (n-C6:0), EC 2.3.1.41
   Butyryl-ACP (n-C4:0ACP) + H+ + Malonyl-[acyl-carrier protein] -> 3-Oxohexanoyl-[acyl-carrier protein] + acyl carrier protein + CO2  (cytosol)
   Genes: (SOK_RS20110 or SOK_RS07880) and SOK_RS20135

83. 3-oxoacyl-[acyl-carrier-protein] reductase (n-C6:0), EC 1.1.1.100
   3-Oxohexanoyl-[acyl-carrier protein] + H+ + NADPH <-> (R)-3-Hydroxyhexanoyl-[acyl-carrier protein] + NADP+  (cytosol)
   Genes: SOK_RS20115

84. 3-hydroxyacyl-[acyl-carrier-protein] dehydratase (n-C6:0), EC 4.2.1.59
   (R)-3-Hydroxyhexanoyl-[acyl-carrier protein] -> H2O + trans-Hex-2-enoyl-[acyl-carrier protein]  (cytosol)

85. enoyl-[acyl-carrier-protein] reductase (NADH) (n-C6:0), EC 1.3.1.9
   H+ + NADH + trans-Hex-2-enoyl-[acyl-carrier protein] -> Hexanoyl-ACP (n-C6:0ACP) + NAD+  (cytosol)
   Genes: SOK_RS07875

86. 3-oxoacyl-[acyl-carrier-protein] synthase (n-C8:0), EC 2.3.1.41
   H+ + Hexanoyl-ACP (n-C6:0ACP) + Malonyl-[acyl-carrier protein] -> 3-Oxooctanoyl-[acyl-carrier protein] + acyl carrier protein + CO2  (cytosol)
   Genes: SOK_RS20135 and (SOK_RS20110 or SOK_RS07880)

87. 3-oxoacyl-[acyl-carrier-protein] reductase (n-C8:0), EC 1.1.1.100
   3-Oxooctanoyl-[acyl-carrier protein] + H+ + NADPH <-> (R)-3-Hydroxyoctanoyl-[acyl-carrier protein] + NADP+  (cytosol)
   Genes: SOK_RS20115

88. 3-hydroxyacyl-[acyl-carrier-protein] dehydratase (n-C8:0), EC 4.2.1.59
   (R)-3-Hydroxyoctanoyl-[acyl-carrier protein] -> H2O + trans-Oct-2-enoyl-[acyl-carrier protein]  (cytosol)

89. enoyl-[acyl-carrier-protein] reductase (NADH) (n-C8:0), EC 1.3.1.9
   H+ + NADH + trans-Oct-2-enoyl-[acyl-carrier protein] -> NAD+ + Octanoyl-ACP (n-C8:0ACP)  (cytosol)
   Genes: SOK_RS07875

90. 3-oxoacyl-[acyl-carrier-protein] synthase (n-C10:0), EC 2.3.1.41
   H+ + Malonyl-[acyl-carrier protein] + Octanoyl-ACP (n-C8:0ACP) -> 3-Oxodecanoyl-[acyl-carrier protein] + acyl carrier protein + CO2  (cytosol)
   Genes: (SOK_RS07880 or SOK_RS20110) and SOK_RS20135

91. 3-oxoacyl-[acyl-carrier-protein] reductase (n-C10:0), EC 1.1.1.100
   3-Oxodecanoyl-[acyl-carrier protein] + H+ + NADPH <-> (R)-3-Hydroxydecanoyl-[acyl-carrier protein] + NADP+  (cytosol)
   Genes: SOK_RS20115

92. 3-hydroxyacyl-[acyl-carrier-protein] dehydratase (n-C10:0), EC 4.2.1.59
   (R)-3-Hydroxydecanoyl-[acyl-carrier protein] -> H2O + trans-Dec-2-enoyl-[acyl-carrier protein]  (cytosol)

93. enoyl-[acyl-carrier-protein] reductase (NADH) (n-C10:0), EC 1.3.1.9
   H+ + NADH + trans-Dec-2-enoyl-[acyl-carrier protein] -> Decanoyl-ACP (n-C10:0ACP) + NAD+  (cytosol)
   Genes: SOK_RS07875

94. 3-oxoacyl-[acyl-carrier-protein] synthase (n-C12:0), EC 2.3.1.41
   Decanoyl-ACP (n-C10:0ACP) + H+ + Malonyl-[acyl-carrier protein] -> 3-Oxododecanoyl-[acyl-carrier protein] + acyl carrier protein + CO2  (cytosol)
   Genes: (SOK_RS20110 or SOK_RS07880) and SOK_RS20135

95. 3-oxoacyl-[acyl-carrier-protein] reductase (n-C12:0), EC 1.1.1.100
   3-Oxododecanoyl-[acyl-carrier protein] + H+ + NADPH <-> (R)-3-Hydroxydodecanoyl-[acyl-carrier protein] + NADP+  (cytosol)
   Genes: SOK_RS20115

96. 3-hydroxyacyl-[acyl-carrier-protein] dehydratase (n-C12:0), EC 4.2.1.59
   (R)-3-Hydroxydodecanoyl-[acyl-carrier protein] -> H2O + trans-Dodec-2-enoyl-[acyl-carrier protein]  (cytosol)

97. enoyl-[acyl-carrier-protein] reductase (NADH) (n-C12:0), EC 1.3.1.9
   H+ + NADH + trans-Dodec-2-enoyl-[acyl-carrier protein] -> Dodecanoyl-ACP (n-C12:0ACP) + NAD+  (cytosol)
   Genes: SOK_RS07875

98. 3-oxoacyl-[acyl-carrier-protein] synthase (n-C14:0), EC 2.3.1.41
   Dodecanoyl-ACP (n-C12:0ACP) + H+ + Malonyl-[acyl-carrier protein] -> 3-Oxotetradecanoyl-[acyl-carrier protein] + acyl carrier protein + CO2  (cytosol)
   Genes: (SOK_RS20110 or SOK_RS07880) and SOK_RS20135

99. 3-oxoacyl-[acyl-carrier-protein] reductase (n-C14:0), EC 1.1.1.100
   3-Oxotetradecanoyl-[acyl-carrier protein] + H+ + NADPH <-> (R)-3-Hydroxytetradecanoyl-[acyl-carrier protein] + NADP+  (cytosol)
   Genes: SOK_RS20115

100. 3-hydroxyacyl-[acyl-carrier-protein] dehydratase (n-C14:0), EC 4.2.1.59
   (R)-3-Hydroxytetradecanoyl-[acyl-carrier protein] -> H2O + trans-Tetradec-2-enoyl-[acyl-carrier protein]  (cytosol)

101. enoyl-[acyl-carrier-protein] reductase (NADH) (n-C14:0), EC 1.3.1.9
   H+ + NADH + trans-Tetradec-2-enoyl-[acyl-carrier protein] -> Myristoyl-ACP (n-C14:0ACP) + NAD+  (cytosol)
   Genes: SOK_RS07875

102. 3-oxoacyl-[acyl-carrier-protein] synthase (n-C16:0), EC 2.3.1.41
   H+ + Malonyl-[acyl-carrier protein] + Myristoyl-ACP (n-C14:0ACP) -> 3-Oxohexadecanoyl-[acyl-carrier protein] + acyl carrier protein + CO2  (cytosol)
   Genes: SOK_RS20135 and (SOK_RS20110 or SOK_RS07880)

103. 3-oxoacyl-[acyl-carrier-protein] reductase (n-C16:0), EC 1.1.1.100
   3-Oxohexadecanoyl-[acyl-carrier protein] + H+ + NADPH <-> R-3-hydroxypalmitoyl-[acyl-carrier protein] + NADP+  (cytosol)
   Genes: SOK_RS20115

104. 3-hydroxyacyl-[acyl-carrier-protein] dehydratase (n-C16:0), EC 4.2.1.59
   R-3-hydroxypalmitoyl-[acyl-carrier protein] -> H2O + trans-Hexadec-2-enoyl-[acyl-carrier protein]  (cytosol)

105. enoyl-[acyl-carrier-protein] reductase (NADH) (n-C16:0), EC 1.3.1.9
   H+ + NADH + trans-Hexadec-2-enoyl-[acyl-carrier protein] -> NAD+ + Palmitoyl-ACP (n-C16:0ACP)  (cytosol)
   Genes: SOK_RS07875

106. 3-oxoacyl-[acyl-carrier-protein] synthase (n-C18:0), EC 2.3.1.41
   H+ + Malonyl-[acyl-carrier protein] + Palmitoyl-ACP (n-C16:0ACP) -> 3-Oxooctadecanoyl-[acyl-carrier protein] + acyl carrier protein + CO2  (cytosol)
   Genes: SOK_RS20135 and (SOK_RS20110 or SOK_RS07880)

107. 3-oxoacyl-[acyl-carrier-protein] reductase (n-C18:0), EC 1.1.1.100
   3-Oxooctadecanoyl-[acyl-carrier protein] + H+ + NADPH <-> (R)-3-Hydroxyoctadecanoyl-[acyl-carrier protein] + NADP+  (cytosol)
   Genes: SOK_RS20115

108. 3-hydroxyacyl-[acyl-carrier-protein] dehydratase (n-C18:0), EC 4.2.1.59
   (R)-3-Hydroxyoctadecanoyl-[acyl-carrier protein] -> H2O + trans-octadec-2-enoyl-[acyl-carrier protein]  (cytosol)

109. enoyl-[acyl-carrier-protein] reductase (NADH) (n-C18:0), EC 1.3.1.9
   H+ + NADH + trans-octadec-2-enoyl-[acyl-carrier protein] -> NAD+ + Octadecanoyl-ACP (n-C18:0ACP)  (cytosol)
   Genes: SOK_RS07875